Synthesis and degradation of ketone bodies in [Firmicutes] bacterium CAG:449 (metagenomic species pangenome msp_0886)
Subsystem of Gut microbiome atlas model msp_0886, a genome-scale metabolic model of [Firmicutes] bacterium CAG:449 (metagenomic species pangenome msp_0886). It holds 3 reactions.
The model file names no subsystems; reactions are grouped by the subsystem or pathway that their identifiers have in BiGG, VMH, KEGG or MetaCyc, so a group may be only a fragment of its pathway.

reaction | equation | compartment | EC | gene rule | PMID
rxn00991: (S)-3-Hydroxy-3-methylglutaryl-CoA acetoacetate-lyase | HMG-CoA <-> Acetyl-CoA + Acetoacetate | cytosol | 4.1.3.4 | - | -
rxn00290: Succinyl-CoA:3-oxo-acid CoA-transferase | Succinyl-CoA + Acetoacetate <-> Succinate + Acetoacetyl-CoA | cytosol | 2.8.3.5 | - | -
rxn00992: (R)-3-Hydroxybutanoate:NAD+ oxidoreductase | NAD + (R)-3-Hydroxybutanoate <-> NADH + H+ + Acetoacetate | cytosol | 1.1.1.30 | - | -